E_rectale (behzadk/ParaGEM): Tyrosine, Tryptophan, and Phenylalanine Metabolism
Organism: an organism or community that the file does not name
20 reactions and 24 genes.
The model file names no subsystems; reactions are grouped by the subsystem or pathway that their identifiers have in BiGG, VMH, KEGG or MetaCyc, so a group may be only a fragment of its pathway.

1. 3-deoxy-D-arabino-heptulosonate 7-phosphate synthetase (DDPA), EC 2.5.1.54
   D-Erythrose 4-phosphate + H2O + Phosphoenolpyruvate -> 2-Dehydro-3-deoxy-D-arabino-heptonate 7-phosphate + Phosphate  (cytosol)
   Genes: CBK90839_1

2. 3-dehydroquinate synthase (DHQS), EC 4.2.3.4
   2-Dehydro-3-deoxy-D-arabino-heptonate 7-phosphate -> 3-Dehydroquinate + Phosphate  (cytosol)
   Genes: CBK90123_1

3. 3-dehydroquinate dehydratase, irreversible (DHQTi), EC 4.2.1.10
   3-Dehydroquinate -> 3-Dehydroshikimate + H2O  (cytosol)
   Genes: CBK91415_1

4. Shikimate dehydrogenase (SHK3Dr), EC 1.1.1.282
   3-Dehydroshikimate + H+ + NADPH <-> NADP+ + Shikimate  (cytosol)
   Genes: CBK91409_1 or CBK91413_1

5. Shikimate kinase (SHKK), EC 2.7.1.71
   ATP + Shikimate -> ADP + H+ + Shikimate 5-phosphate  (cytosol)
   Genes: CBK89356_1 or CBK91419_1

6. 3-phosphoshikimate 1-carboxyvinyltransferase (PSCVT), EC 2.5.1.19
   Phosphoenolpyruvate + Shikimate 5-phosphate <-> 5-O-(1-Carboxyvinyl)-3-phosphoshikimate + Phosphate  (cytosol)
   Genes: CBK90704_1

7. Chorismate synthase (CHORS), EC 4.2.3.5
   5-O-(1-Carboxyvinyl)-3-phosphoshikimate -> Chorismate + Phosphate  (cytosol)
   Genes: CBK90568_1

8. Anthranilate synthase (ANS), EC 4.1.3.27
   Chorismate + L-Glutamine -> Anthranilate + L-Glutamate + H+ + Pyruvate  (cytosol)
   Genes: CBK89973_1 or CBK89974_1 or (CBK89973_1 and CBK89974_1)

9. Anthranilate phosphoribosyltransferase (ANPRT), EC 2.4.2.18
   Anthranilate + 5-Phospho-alpha-D-ribose 1-diphosphate -> Diphosphate + N-(5-Phospho-D-ribosyl)anthranilate  (cytosol)
   Genes: CBK89973_1 or CBK89974_1 or CBK89975_1

10. Phosphoribosylanthranilate isomerase (irreversible) (PRAIi), EC 5.3.1.24
   N-(5-Phospho-D-ribosyl)anthranilate -> 1-(2-Carboxyphenylamino)-1-deoxy-D-ribulose 5-phosphate  (cytosol)
   Genes: CBK92074_1

11. Indole-3-glycerol-phosphate synthase (IGPS), EC 4.1.1.48
   1-(2-Carboxyphenylamino)-1-deoxy-D-ribulose 5-phosphate + H+ -> C'-(3-Indolyl)-glycerol 3-phosphate + CO2 + H2O  (cytosol)
   Genes: CBK89976_1

12. Tryptophan synthase (indoleglycerol phosphate) (TRPS1), EC 4.2.1.20
   C'-(3-Indolyl)-glycerol 3-phosphate + L-Serine -> Glyceraldehyde 3-phosphate + H2O + L-Tryptophan  (cytosol)
   Genes: CBK89977_1 and CBK89978_1

13. Tryptophan synthase (indoleglycerol phosphate) (TRPS3), EC 4.2.1.20
   C'-(3-Indolyl)-glycerol 3-phosphate -> Glyceraldehyde 3-phosphate + Indole  (cytosol)
   Genes: CBK89978_1

14. Tryptophan synthase (indole) (TRPS2), EC 4.2.1.20
   Indole + L-Serine -> H2O + L-Tryptophan  (cytosol)
   Genes: CBK89977_1

15. Phenylalanine transaminase (PHETA1), EC 2.6.1.9
   2-Oxoglutarate + L-Phenylalanine <-> L-Glutamate + Phenylpyruvate  (cytosol)
   Genes: CBK89435_1 or CBK89917_1 or CBK89998_1 or CBK90147_1 or CBK90756_1

16. Tyrosine transaminase (TYRTA), EC 2.6.1.1, 2.6.1.5, 2.6.1.57
   2-Oxoglutarate + L-Tyrosine <-> 3-(4-Hydroxyphenyl)pyruvate + L-Glutamate  (cytosol)
   Genes: CBK89435_1 or CBK89917_1 or CBK89998_1 or CBK90147_1

17. Chorismate mutase (CHORM), EC 5.4.99.5
   Chorismate -> Prephenate  (cytosol)
   Genes: CBK89564_1 or CBK90683_1

18. Prephenate dehydrogenase (PPND), EC 1.3.1.12
   NAD+ + Prephenate -> 3-(4-Hydroxyphenyl)pyruvate + CO2 + NADH  (cytosol)
   Genes: CBK90703_1

19. Prephenate dehydratase (PPNDH), EC 4.2.1.91
   H+ + Prephenate -> CO2 + H2O + Phenylpyruvate  (cytosol)
   Genes: CBK90683_1

20. Indole 3 pyruvate decarboxylase (INDPYRD), EC 4.1.1.74
   H+ + Indolepyruvate <-> CO2 + Indole 3 acetaldehyde  (cytosol)

Genes: CBK89973_1, CBK89974_1, CBK89975_1, CBK89564_1, CBK90683_1, CBK90568_1, CBK90839_1, CBK90123_1, CBK91415_1, CBK89976_1, CBK89435_1, CBK89917_1, CBK89998_1, CBK90147_1, CBK90756_1, CBK90703_1, CBK92074_1, CBK90704_1, CBK91409_1, CBK91413_1, CBK89356_1, CBK91419_1, CBK89977_1, CBK89978_1